Aminobenzoate degradation - Sinorhizobium fredii USDA 257
KEGG pathway sfd00627
Organism: Sinorhizobium fredii USDA 257 (Prokaryotes > Bacteria > Alphaproteobacteria > Sinorhizobium)
Genes are placed on KEGG's reference pathway by orthology. The organism may not use every step.
Class: Metabolism > Xenobiotics biodegradation and metabolism

## Reactions
- Benzoyl phosphate => Benzoate. Benzoyl phosphate + H2O <=> Benzoate + Orthophosphate (R01421, EC 3.6.1.7). Catalysed by acylphosphatase: acyP (USDA257_c16100).
- Phenol => 4-Hydroxybenzoate. 4-Hydroxybenzoate <=> Phenol + CO2 (R01238, EC 4.1.1.61). Catalysed by flavin prenyltransferase: bsdB (USDA257_c38380).
- Crotonoyl-CoA => (S)-3-Hydroxybutanoyl-CoA. (S)-3-Hydroxybutanoyl-CoA <=> Crotonoyl-CoA + H2O (R03026, EC 4.2.1.17). Catalysed by enoyl-CoA hydratase: fadB2 (USDA257_c62210).
- Benzonitrile => Benzamide. Benzonitrile + H2O <=> Benzamide (R05596, EC 4.2.1.84). Catalysed by nitrile hydratase subunit alpha: nthA (USDA257_c44280); nitrile hydratase subunit beta: nthB (USDA257_c44270).
- Benzamide => Benzoate. Benzamide + H2O <=> Benzoate + Ammonia (R05590, EC 3.5.1.4). Catalysed by amidase: USDA257_c18490.

## Compounds on the reference map, across all species
Catechol; Anthranilate; Phenol; 4-Hydroxybenzoate; Benzoate; 2,3-Dihydroxybenzoate; 3,4-Dihydroxybenzoate; Benzaldehyde; Aniline; p-Benzoquinone; Benzoyl-CoA; Hydroquinone; 4-Aminobenzoate; 3-Hydroxyanthranilate; 4-Hydroxybenzaldehyde; 4-Hydroxy-3-methoxy-benzaldehyde; 4-Nitrophenol; Crotonoyl-CoA; 1,2,3-Trihydroxybenzene; (S)-3-Hydroxybutanoyl-CoA; Gallate; o-Methoxyphenol; (R)-Mandelate; (S)-Mandelate; 2-Aminophenol; alpha-Oxo-benzeneacetic acid; Phloroglucinol; 2-Maleylacetate; 4-Nitrocatechol; Anthraniloyl-CoA; 4-Hydroxyaniline; Hydroxylaminobenzene; Phenolic phosphate; Benzene-1,2,4-triol; 4-Hydroxybenzoyl-CoA; (S)-4-Hydroxymandelate; 4-Nitrophenyl phosphate; 4-Hydroxyphenylglyoxylate; 2-Pyrone-4,6-dicarboxylate; 2-Aminomuconate semialdehyde; (1E)-4-Oxobut-1-ene-1,2,4-tricarboxylate; 4-Carboxy-2-hydroxymuconate semialdehyde; 2-Amino-5-oxocyclohex-1-enecarbonyl-CoA; 3-O-Methylgallate; Benzoyl phosphate; Vanillyl alcohol; 4-Aminobenzenesulfonate; Terephthalate; Parathion; Aminoparathion; Paraoxon; Diethylthiophosphoric acid; Diethylphosphoric acid; Vanillate; 4-Carboxy-4'-sulfoazobenzene; 4-Sulfocatechol; 3-Sulfomuconate; 4-Sulfolactone; Dihydrophloroglucinol; Nitrobenzene; Nitrosobenzene; 2-Hydroxy-1,4-benzoquinone; (R)-Mandelamide; 1,4-Cyclohexanedione; Benzonitrile; Benzamide; Syringic acid; 3-Nitrophenol; 3-Hydroxyaminophenol; Aminohydroquinone; Phenylboronic acid; o-Nitrobenzoate; o-Hydroxylaminobenzoate; Cyclopropanecarboxylate; Cyclopropanecarboxyl-CoA; 3-Hydroxy-5-oxohexanoate; 3-Hydroxy-5-oxohexanoyl-CoA; Thiobenzamide; Thiobenzamide S-oxide; Thiobenzamide S,S-dioxide; 5-Carboxyvanillic acid; 4-Carboxy-2-hydroxy-6-methoxy-6-oxohexa-2,4-dienoate; 5,5'-Dehydrodivanillate; 2,2',3-Trihydroxy-3'-methoxy-5,5'-dicarboxybiphenyl; 4-[2-(5-Carboxy-2-hydroxy-3-methoxyphenyl)-2-oxoethylidene]-2-hydroxy-2-pentenedioate; 4-Aminocatechol

## Related pathways
- Benzoate degradation; Tryptophan metabolism
